Carnobacterium_maltaromaticum_S44_bc39_testmultiplegenomes (TheMEMOLab/SalmonMicrobialGenomeAtlas_SMGA): Amino sugar and nucleotide sugar metabolism
Organism: Carnobacterium maltaromaticum
11 reactions and 21 genes.
The model file names no subsystems; reactions are grouped by the subsystem or pathway that their identifiers have in BiGG, VMH, KEGG or MetaCyc, so a group may be only a fragment of its pathway.

- D-Glucosamine 1-phosphate <-> D-Glucosamine 6-phosphate in the cytosol. D Glucosamine 1 phosphate 1 6 phosphomutase (EC 5.4.2.10), encoded by Carnobacterium_maltaromaticum_S44_bc39__testmultiplegenomes.RAST.CDS.764 or Carnobacterium_maltaromaticum_S44_bc39__testmultiplegenomes.RAST.CDS.3062.
- H2O + D-Glucosamine 6-phosphate -> Ammonium + D-Fructose 6-phosphate in the cytosol. D glucosamine 6 phosphate aminohydrolase ketol isomerizing (EC 3.5.99.6), encoded by Carnobacterium_maltaromaticum_S44_bc39__testmultiplegenomes.RAST.CDS.3121.
- H2O + N-Acetyl-D-glucosamine 6-phosphate <-> Acetate + D-Glucosamine 6-phosphate in the cytosol. N Acetyl D glucosamine 6 phosphate amidohydrolase (EC 3.5.1.25), encoded by (Carnobacterium_maltaromaticum_S44_bc39__testmultiplegenomes.RAST.CDS.496 or Carnobacterium_maltaromaticum_S44_bc39__testmultiplegenomes.RAST.CDS.3122 or Carnobacterium_maltaromaticum_S44_bc39__testmultiplegenomes.RAST.CDS.497) or Carnobacterium_maltaromaticum_S44_bc39__testmultiplegenomes.RAST.CDS.2799.
- NADP+ + UDP-N-acetylmuramate <-> H+ + NADPH + UDP-N-acetyl-3-O-(1-carboxyvinyl)-D-glucosamine in the cytosol. UDP N acetylmuramate NADP plus oxidoreductase (EC 1.1.1.158, 1.3.1.98), encoded by Carnobacterium_maltaromaticum_S44_bc39__testmultiplegenomes.RAST.CDS.3748.
- Acetyl-CoA + D-Glucosamine 1-phosphate -> H+ + CoA + N-Acetyl-D-glucosamine 1-phosphate in the cytosol. Acetyl CoA D glucosamine 1 phosphate N acetyltransferase (EC 2.3.1.157), encoded by (Carnobacterium_maltaromaticum_S44_bc39__testmultiplegenomes.RAST.CDS.567 or Carnobacterium_maltaromaticum_S44_bc39__testmultiplegenomes.RAST.CDS.568) and (Carnobacterium_maltaromaticum_S44_bc39__testmultiplegenomes.RAST.CDS.567 or Carnobacterium_maltaromaticum_S44_bc39__testmultiplegenomes.RAST.CDS.568).
- UTP + N-Acetyl-D-glucosamine 1-phosphate -> Diphosphate + UDP-N-acetyl-D-glucosamine in the cytosol. UTP N acetyl alpha D glucosamine 1 phosphate uridylyltransferase (EC 2.7.7.23), encoded by (Carnobacterium_maltaromaticum_S44_bc39__testmultiplegenomes.RAST.CDS.567 or Carnobacterium_maltaromaticum_S44_bc39__testmultiplegenomes.RAST.CDS.568) and (Carnobacterium_maltaromaticum_S44_bc39__testmultiplegenomes.RAST.CDS.567 or Carnobacterium_maltaromaticum_S44_bc39__testmultiplegenomes.RAST.CDS.568).
- H2O + UDP-N-acetyl-D-glucosamine -> UDP + N-Acetyl-D-mannosamine in the cytosol. UDP N acetyl D glucosamine 2 epimerase (EC 3.2.1.183, 5.1.3.14), encoded by Carnobacterium_maltaromaticum_S44_bc39__testmultiplegenomes.RAST.CDS.55 or Carnobacterium_maltaromaticum_S44_bc39__testmultiplegenomes.RAST.CDS.2871.
- ATP + N-Acetyl-D-mannosamine -> ADP + H+ + N-Acetyl-D-mannosamine 6-phosphate in the cytosol. ATP N acyl D mannosamine 6 phosphotransferase (EC 2.7.1.60), encoded by Carnobacterium_maltaromaticum_S44_bc39__testmultiplegenomes.RAST.CDS.3464 or Carnobacterium_maltaromaticum_S44_bc39__testmultiplegenomes.RAST.CDS.3463.
- UDP-N-acetyl-D-glucosamine <-> UDP-N-acetyl-D-mannosamine in the cytosol. UDP N acetyl D glucosamine 2 epimerase (EC 5.1.3.14), encoded by Carnobacterium_maltaromaticum_S44_bc39__testmultiplegenomes.RAST.CDS.55 or Carnobacterium_maltaromaticum_S44_bc39__testmultiplegenomes.RAST.CDS.2871.
- Phosphoenolpyruvate + UDP-N-acetyl-D-glucosamine -> Phosphate + UDP-N-acetyl-3-O-(1-carboxyvinyl)-D-glucosamine in the cytosol. Phosphoenolpyruvate UDP N acetyl D glucosamine 1 carboxyvinyl transferase (EC 2.5.1.7), encoded by Carnobacterium_maltaromaticum_S44_bc39__testmultiplegenomes.RAST.CDS.969 or Carnobacterium_maltaromaticum_S44_bc39__testmultiplegenomes.RAST.CDS.3261 or Carnobacterium_maltaromaticum_S44_bc39__testmultiplegenomes.RAST.CDS.970.
- H2O + N-acetylmuramate 6-phosphate <-> H+ + D-Lactate + N-Acetyl-D-glucosamine 6-phosphate in the cytosol. N acetylmuramate 6 phosphate hydro lyase N acetyl D glucosamine 6 phosphate forming (EC 4.2.1.126), encoded by Carnobacterium_maltaromaticum_S44_bc39__testmultiplegenomes.RAST.CDS.789 or Carnobacterium_maltaromaticum_S44_bc39__testmultiplegenomes.RAST.CDS.851 or Carnobacterium_maltaromaticum_S44_bc39__testmultiplegenomes.RAST.CDS.850 or Carnobacterium_maltaromaticum_S44_bc39__testmultiplegenomes.RAST.CDS.790.